Aromatic Compound degradation in Arsenophonus symbiont of Lipoptena fortisetosa CB
Subsystem of EMBL GEMs Arsenophonus symbiont of Lipoptena fortisetosa CB, a genome-scale metabolic model of Arsenophonus symbiont of Lipoptena fortisetosa CB. It holds 4 reactions.
The model file names no subsystems; reactions are grouped by the subsystem or pathway that their identifiers have in BiGG, VMH, KEGG or MetaCyc, so a group may be only a fragment of its pathway.

- CoA + 4 H+ + O-Succinylbenzoyl-CoA ⇌ Succinyl-CoA + Benzoyl-CoA in the cytosol. Benzoylsuccinyl-CoA thiolase, no gene assigned.
- 4 H+ + Succinyl-CoA + Benzoate ⇌ Succinate + Benzoyl-CoA in the cytosol. Succinyl:benzoate CoA transferase, no gene assigned.
- NAD+ + Benzyl alcohol ⇌ H+ + NADH + Benzaldehyde in the cytosol. Benzyl alcohol dehydrogenase (EC 1.1.1.90), no gene assigned.
- H2O + NAD+ + Benzaldehyde → 2 H+ + NADH + Benzoate in the cytosol. Benzaldehyde dehydrogenase (EC 1.2.1.29), no gene assigned.